One subsystem of Model Exported from COBRA Toolbox (emilpaulitz/PCM), a genome-scale metabolic model of an organism or community that the file does not name: 10 reactions and 3 genes.

reaction | equation | compartment | EC | gene rule | PMID
violaxanthin-neoxanthin isomerase (epoxide-opening) | Violaxanthin + 0.44804 prot_standard → neoxanthin | chloroplast | 5.3.99.9 | - | -
violaxanthin-neoxanthin isomerase (epoxide-opening) (reversible) | neoxanthin + 0.44804 prot_standard → Violaxanthin | chloroplast | 5.3.99.9 | - | -
rxn04758 | neoxanthin + 17.5666 prot_G00978 → 9'-cis-Neoxanthin | chloroplast | 1.14.15.24 | ATAre_6_4G32650 | -
R06949 (reversible) | 9'-cis-Neoxanthin + 17.5666 prot_G00978 → neoxanthin | chloroplast | 1.14.15.24 | ATAre_6_4G32650 | -
rxn04758 | neoxanthin + 0.413343 prot_G01543 → 9'-cis-Neoxanthin | chloroplast | 1.14.15.24 | ATAre_6_5G50840 | -
R06949 (reversible) | 9'-cis-Neoxanthin + 0.413343 prot_G01543 → neoxanthin | chloroplast | 1.14.15.24 | ATAre_6_5G50840 | -
9'-cis-Neoxanthin:9-cis-epoxycarotenoid dioxygenase | O2, oxygen + 9'-cis-Neoxanthin + 0.814514 prot_G00908 → Xanthoxin + C25-Allenic-apo-aldehyde | chloroplast | 1.13.11.51 | ATAre_6_3G23450 | -
9'-cis-Neoxanthin:9-cis-epoxycarotenoid dioxygenase (reversible) | Xanthoxin + C25-Allenic-apo-aldehyde + 0.541837 prot_G00908 → O2, oxygen + 9'-cis-Neoxanthin | chloroplast | 1.13.11.51 | ATAre_6_3G23450 | -
Xanthoxin transporter, precursor for ABA production | Xanthoxin [chloroplast] → Xanthoxin [cytosol] | several | - | - | -
Boundary reactions, chloroplast, leaves the system: C25-Allenic-apo-aldehyde.

Genes: ATAre_6_4G32650, ATAre_6_5G50840, ATAre_6_3G23450

Subsystem: ABA precursors